One subsystem of The Consensus Genome-Scale Metabolic Model of Yeast (SysBioChalmers/workshops), a genome-scale metabolic model of Saccharomyces cerevisiae S288C: 605 reactions and 293 genes (part 1 of 3).

reaction | equation | compartment | EC | gene rule | PMID
2-dehydropantoate 2-reductase | 2-dehydropantoate + H+ + NADPH => (R)-pantoate + NADP(+) | cytoplasm | 1.1.1.169 | PAN5 [YHR063C] | -
pantothenate synthase | (R)-pantoate + ATP + beta-alanine => (R)-pantothenate + AMP + diphosphate + H+ | cytoplasm | 6.3.2.1 | PAN6 [YIL145C] | -
aldehyde dehydrogenase (acetaldehyde, NADP) | acetaldehyde + H2O + NADP(+) => acetate + 2 H+ + NADPH | cytoplasm | 1.2.1.4 | ALD6 [YPL061W] | -
acetyl-CoA synthetase | acetate + ATP + CoA => acetyl-CoA + AMP + diphosphate | cytoplasm | 6.2.1.1 | ACS1 [YAL054C] or ACS2 [YLR153C] | -
2-isopropylmalate synthase | 3-methyl-2-oxobutanoate + acetyl-CoA + H2O => 2-isopropylmalate + CoA + H+ | cytoplasm | 2.3.3.13 | LEU4 [YNL104C] or LEU9 [YOR108W] | -
2-isopropylmalate hydratase | 2-isopropylmaleic acid + H2O <=> 2-isopropylmalate | cytoplasm | 4.2.1.33 | LEU1 [YGL009C] | -
acetyl-CoA C-acetyltransferase | 2 acetyl-CoA <=> acetoacetyl-CoA + CoA | cytoplasm | 2.3.1.9 | ERG10 [YPL028W] | -
hydroxymethylglutaryl CoA synthase | acetoacetyl-CoA + acetyl-CoA + H2O => 3-hydroxy-3-methylglutaryl-CoA + CoA + H+ | cytoplasm | 2.3.3.10 | ERG13 [YML126C] | -
hydroxymethylglutaryl CoA reductase | 3-hydroxy-3-methylglutaryl-CoA + 2 H+ + 2 NADPH => (R)-mevalonate + CoA + 2 NADP(+) | cytoplasm | 1.1.1.34 | HMG2 [YLR450W] or HMG1 [YML075C] | -
mevalonate kinase (atp) | (R)-mevalonate + ATP => (R)-5-phosphomevalonic acid + ADP + H+ | cytoplasm | 2.7.1.36 | ERG12 [YMR208W] | -
phosphomevalonate kinase | (R)-5-phosphomevalonic acid + ATP => (R)-5-diphosphomevalonic acid + ADP | cytoplasm | 2.7.4.2 | ERG8 [YMR220W] | -
mevalonate pyrophoshate decarboxylase | (R)-5-diphosphomevalonic acid + ATP => ADP + CO2 + isopentenyl diphosphate + phosphate | cytoplasm | 4.1.1.33 | MVD1 [YNR043W] | -
dimethylallyltranstransferase | isopentenyl diphosphate + prenyl diphosphate(3-) => diphosphate + geranyl diphosphate | cytoplasm | 2.5.1.1, 2.5.1.10 | ERG20 [YJL167W] | -
geranyltranstransferase | geranyl diphosphate + isopentenyl diphosphate => farnesyl diphosphate + diphosphate | cytoplasm | 2.5.1.1, 2.5.1.10 | ERG20 [YJL167W] | -
farnesyltranstransferase | farnesyl diphosphate + isopentenyl diphosphate => geranylgeranyl diphosphate + diphosphate | cytoplasm | 2.5.1.-, 2.5.1.1, 2.5.1.10, 2.5.1.29 | BTS1 [YPL069C] | -
squalene synthase | 2 farnesyl diphosphate + H+ + NADPH => 2 diphosphate + NADP(+) + squalene | cytoplasm | 2.5.1.21 | ERG9 [YHR190W] | -
aldehyde dehydrogenase (indole-3-acetaldehyde, NADP) | H2O + indol-3-ylacetaldehyde + NADP(+) => 2 H+ + indole-3-acetate + NADPH | cytoplasm | 1.2.1.4 | ALD6 [YPL061W] | -
glucose 6-phosphate dehydrogenase | D-glucose 6-phosphate + NADP(+) => 6-O-phosphono-D-glucono-1,5-lactone + H+ + NADPH | cytoplasm | 1.1.1.49 | ZWF1 [YNL241C] | -
6-phosphogluconolactonase | 6-O-phosphono-D-glucono-1,5-lactone + H2O => 6-phospho-D-gluconate + H+ | cytoplasm | 3.1.1.31 | SOL4 [YGR248W] or SOL3 [YHR163W] | -
phosphogluconate dehydrogenase | 6-phospho-D-gluconate + NADP(+) => CO2 + D-ribulose 5-phosphate + NADPH | cytoplasm | 1.1.1.44 | GND2 [YGR256W] or GND1 [YHR183W] | -
3,4-dihydroxy-2-butanone-4-phosphate synthase | D-ribulose 5-phosphate => 2-hydroxy-3-oxobutyl phosphate + formate + H+ | cytoplasm | 4.1.99.12 | RIB3 [YDR487C] | -
riboflavin synthase | 2-hydroxy-3-oxobutyl phosphate + 5-amino-6-(D-ribitylamino)uracil => 6,7-dimethyl-8-(1-D-ribityl)lumazine + 2 H2O + phosphate | cytoplasm | 2.5.1.78 | RIB4 [YOL143C] | -
riboflavin synthase | 2 6,7-dimethyl-8-(1-D-ribityl)lumazine => 5-amino-6-(D-ribitylamino)uracil + riboflavin | cytoplasm | 2.5.1.9 | RIB5 [YBR256C] | -
riboflavin kinase | ATP + riboflavin => ADP + FMN + H+ | cytoplasm | 2.7.1.26 | FMN1 [YDR236C] | -
FMN adenylyltransferase | ATP + FMN + H+ => diphosphate + FAD | cytoplasm | 2.7.7.2 | FAD1 [YDL045C] | -
ribose-5-phosphate isomerase | D-ribulose 5-phosphate <=> ribose-5-phosphate | cytoplasm | 5.3.1.6 | RKI1 [YOR095C] | -
phosphopentomutase | alpha-D-ribose 1-phosphate(2-) <=> ribose-5-phosphate | cytoplasm | 5.4.2.2, 5.4.2.7 | PGM1 [YKL127W] or PGM2 [YMR105C] or PRM15 [YMR278W] | -
phosphoribosylpyrophosphate synthetase | ATP + ribose-5-phosphate => AMP + H+ + PRPP | cytoplasm | 2.7.6.1 | (PRS1 [YKL181W] and PRS2 [YER099C]) or (PRS1 [YKL181W] and PRS3 [YHL011C]) or (PRS1 [YKL181W] and PRS4 [YBL068W]) or (PRS2 [YER099C] and PRS5 [YOL061W]) or (PRS4 [YBL068W] and PRS5 [YOL061W]) | -
anthranilate phosphoribosyltransferase | anthranilate + PRPP => diphosphate + N-(5-phospho-beta-D-ribosyl)anthranilate | cytoplasm | 2.4.2.18 | TRP4 [YDR354W] | -
phosphoribosylanthranilate isomerase | N-(5-phospho-beta-D-ribosyl)anthranilate => 1-(2-carboxyphenylamino)-1-deoxy-D-ribulose 5-phosphate | cytoplasm | 5.3.1.24 | TRP1 [YDR007W] | -
indole-3-glycerol-phosphate synthase | 1-(2-carboxyphenylamino)-1-deoxy-D-ribulose 5-phosphate + H+ => 1-C-(indol-3-yl)glycerol 3-phosphate + CO2 + H2O | cytoplasm | 4.1.1.48, 4.1.3.27 | TRP3 [YKL211C] | -
tryptophan synthase (indoleglycerol phosphate) | 1-C-(indol-3-yl)glycerol 3-phosphate + L-serine => glyceraldehyde 3-phosphate + H2O + L-tryptophan | cytoplasm | 4.2.1.20 | TRP5 [YGL026C] | -
fructose-bisphosphate aldolase | D-fructose 1,6-bisphosphate <=> dihydroxyacetone phosphate + glyceraldehyde 3-phosphate | cytoplasm | 4.1.2.13 | FBA1 [YKL060C] | -
D-fructose 1-phosphate D-glyceraldehyde-3-phosphate-lyase | D-fructose 1-phosphate <=> D-glyceraldehyde + dihydroxyacetone phosphate | cytoplasm | 4.1.2.13 | FBA1 [YKL060C] | -
glycerol-3-phosphate dehydrogenase (NAD) | dihydroxyacetone phosphate + H+ + NADH => glycerol 3-phosphate + NAD | cytoplasm | 1.1.1.8 | GPD1 [YDL022W] or GPD2 [YOL059W] | -
sedoheptulose 1,7-bisphosphate D-glyceraldehyde-3-phosphate-lyase | sedoheptulose 1,7-bisphosphate <=> D-erythrose 4-phosphate + dihydroxyacetone phosphate | cytoplasm | 4.1.2.13 | FBA1 [YKL060C] | -
3-deoxy-D-arabino-heptulosonate 7-phosphate synthetase | D-erythrose 4-phosphate + H2O + phosphoenolpyruvate => 7-phospho-2-dehydro-3-deoxy-D-arabino-heptonic acid + phosphate | cytoplasm | 2.5.1.54 | ARO4 [YBR249C] or ARO3 [YDR035W] | -
3-dehydroquinate synthase | 7-phospho-2-dehydro-3-deoxy-D-arabino-heptonic acid => 3-dehydroquinate + phosphate | cytoplasm | 1.1.1.25, 2.5.1.19, 2.7.1.71, 4.2.1.10, 4.2.3.4 | ARO1 [YDR127W] | -
3-dehydroquinate dehydratase | 3-dehydroquinate => 3-dehydroshikimate + H2O | cytoplasm | 1.1.1.25, 2.5.1.19, 2.7.1.71, 4.2.1.10, 4.2.3.4 | ARO1 [YDR127W] | -
shikimate dehydrogenase | 3-dehydroshikimate + H+ + NADPH => NADP(+) + shikimate | cytoplasm | 1.1.1.25, 2.5.1.19, 2.7.1.71, 4.2.1.10, 4.2.3.4 | ARO1 [YDR127W] | -
isocitrate dehydrogenase (NADP) | isocitrate + NADP(+) <=> 2-oxoglutarate + CO2 + NADPH | cytoplasm | 1.1.1.42 | IDP2 [YLR174W] | -
2-aminoadipate transaminase | 2-oxoadipic acid + L-glutamate <=> 2-oxoglutarate + L-2-aminoadipate | cytoplasm | 2.6.1.39, 2.6.1.57, 2.6.1.7 | YER152C or ARO8 [YGL202W] or BNA3 [YJL060W] | -
aspartate transaminase | 2-oxoglutarate + L-aspartate <=> L-glutamate + oxaloacetate | cytoplasm | 2.6.1.1 | AAT2 [YLR027C] | -
glutamate decarboxylase | H+ + L-glutamate => CO2 + gamma-aminobutyrate | cytoplasm | 4.1.1.15 | GAD1 [YMR250W] | -
glutamyl-tRNA synthetase | ATP + L-glutamate + tRNA(Glu) => AMP + diphosphate + Glu-tRNA(Glu) | cytoplasm | 6.1.1.17 | GUS1 [YGL245W] | -
histidinol-phosphate transaminase | 3-(imidazol-4-yl)-2-oxopropyl dihydrogen phosphate + L-glutamate => 2-oxoglutarate + L-histidinol phosphate | cytoplasm | 2.6.1.9 | HIS5 [YIL116W] | -
glutamate synthase (NADH2) | 2-oxoglutarate + H+ + L-glutamine + NADH => 2 L-glutamate + NAD | cytoplasm | 1.4.1.14 | GLT1 [YDL171C] | -
isoleucine transaminase | 2-oxoglutarate + L-isoleucine <=> (S)-3-methyl-2-oxopentanoate + L-glutamate | cytoplasm | 2.6.1.42 | BAT2 [YJR148W] | -
3-methyl-2-oxopentanoate decarboxylase | (S)-3-methyl-2-oxopentanoate + H+ => 2-methylbutanal + CO2 | cytoplasm | 4.1.1.-, 4.1.1.1, 4.1.1.43, 4.1.1.74 | THI3 [YDL080C] or PDC6 [YGR087C] or PDC1 [YLR044C] or PDC5 [YLR134W] | -
aldehyde dehydrogenase (2-methylbutanol, NAD) | 2-methylbutanal + H+ + NADH => 2-methylbutanol + NAD | cytoplasm | 1.1.1.-, 1.1.1.1, 1.1.1.284 | ADH5 [YBR145W] or SFA1 [YDL168W] or ADH1 [YOL086C] | -
aldehyde dehydrogenase (2-methylbutanol, NADP) | 2-methylbutanal + H+ + NADPH => 2-methylbutanol + NADP(+) | cytoplasm | 1.1.1.-, 1.1.1.2 | ADH7 [YCR105W] or YPR1 [YDR368W] or ADH6 [YMR318C] | -
prephenate dehydrogenase (NADP) | NADP(+) + prephenate => 3-(4-hydroxyphenyl)pyruvate + CO2 + NADPH | cytoplasm | 1.3.1.13 | TYR1 [YBR166C] | -
tyrosine transaminase | 3-(4-hydroxyphenyl)pyruvate + L-glutamate <=> 2-oxoglutarate + L-tyrosine | cytoplasm | 2.6.1.39, 2.6.1.57 | ARO8 [YGL202W] | -
L-erythro-4-hydroxyglutamate:2-oxoglutarate aminotransferase | 2-oxoglutarate + erythro-4-hydroxy-L-glutamic acid => 4-hydroxy-2-oxoglutarate + L-glutamate | cytoplasm | 2.6.1.1 | AAT2 [YLR027C] | -
leucine transaminase | 2-oxoglutarate + L-leucine <=> 4-methyl-2-oxopentanoate + L-glutamate | cytoplasm | 2.6.1.42 | BAT2 [YJR148W] | -
4-methyl-2-oxopentanoate decarboxylase | 4-methyl-2-oxopentanoate + H+ => 3-methylbutanal + CO2 | cytoplasm | 4.1.1.- | THI3 [YDL080C] | -
aldehyde dehydrogenase (isoamyl alcohol, NAD) | 3-methylbutanal + H+ + NADH => isoamylol + NAD | cytoplasm | 1.1.1.-, 1.1.1.1, 1.1.1.284 | ADH5 [YBR145W] or SFA1 [YDL168W] or ADH1 [YOL086C] | -
aldehyde dehydrogenase (isoamyl alcohol, NADP) | 3-methylbutanal + H+ + NADPH => isoamylol + NADP(+) | cytoplasm | 1.1.1.2 | ADH7 [YCR105W] or ADH6 [YMR318C] | -
phenylalanine transaminase | 2-oxoglutarate + L-phenylalanine <=> keto-phenylpyruvate + L-glutamate | cytoplasm | 2.6.1.39, 2.6.1.57 | ARO8 [YGL202W] | -
phenylalanine transaminase | L-phenylalanine + pyruvate <=> keto-phenylpyruvate + L-alanine | cytoplasm | 2.6.1.57, 2.6.1.7 | ARO9 [YHR137W] | -
tryptophan transaminase | keto-phenylpyruvate + L-tryptophan => indole-3-pyruvate + L-phenylalanine | cytoplasm | 2.6.1.57, 2.6.1.7 | ARO9 [YHR137W] | -
indole-3-pyruvate decarboxylase | H+ + indole-3-pyruvate => CO2 + indol-3-ylacetaldehyde | cytoplasm | 4.1.1.-, 4.1.1.1, 4.1.1.43, 4.1.1.74 | PDC6 [YGR087C] or PDC1 [YLR044C] or PDC5 [YLR134W] | -
aldehyde dehydrogenase (tryptophol, NAD) | H+ + indol-3-ylacetaldehyde + NADH => NAD + tryptophol | cytoplasm | 1.1.1.-, 1.1.1.1, 1.1.1.284 | ADH5 [YBR145W] or SFA1 [YDL168W] or ADH1 [YOL086C] | -
alanine glyoxylate aminotransferase | glyoxylate + L-alanine => L-glycine + pyruvate | cytoplasm | 2.6.1.44 | AGX1 [YFL030W] | -
glycine hydroxymethyltransferase | L-serine + THF <=> 5,10-methylenetetrahydrofolate + H2O + L-glycine | cytoplasm | 2.1.2.1 | SHM2 [YLR058C] | -
phosphoribosylglycinamidine synthetase | 5-phosphoribosylamine + ATP + L-glycine => 5-phospho-ribosyl-glycineamide + ADP + H+ + phosphate | cytoplasm | 6.3.3.1, 6.3.4.13 | ADE57 [YGL234W] | -
glycinamide ribotide transformylase | 10-formyl-THF + 5-phospho-ribosyl-glycineamide => 5'-phosphoribosyl-N-formylglycineamide + H+ + THF | cytoplasm | 2.1.2.2 | ADE8 [YDR408C] | -
5'-phosphoribosylformyl glycinamidine synthetase | 5'-phosphoribosyl-N-formylglycineamide + ATP + H2O + L-glutamine => 5'-phosphoribosyl-N-formylglycineamidine + ADP + H+ + L-glutamate + phosphate | cytoplasm | 6.3.5.3 | ADE6 [YGR061C] | -
phopshoribosylaminoimidazole synthetase | 5'-phosphoribosyl-N-formylglycineamidine + ATP => 5'-phosphoribosyl-5-aminoimidazole + ADP + 2 H+ + phosphate | cytoplasm | 6.3.3.1, 6.3.4.13 | ADE57 [YGL234W] | -
phosphoribosylaminoimidazole-carboxylase | 5'-phosphoribosyl-5-aminoimidazole + ATP + CO2 + H2O => ADP + H+ + phosphate + phosphoribosyl-carboxy-aminoimidazole | cytoplasm | 4.1.1.21 | ADE2 [YOR128C] | -
phosphoribosyl amino imidazolesuccinocarbozamide synthetase | ATP + L-aspartate + phosphoribosyl-carboxy-aminoimidazole => 5'-phosphoribosyl-4-(N-succinocarboxamide)-5-aminoimidazole + ADP + H+ + phosphate | cytoplasm | 6.3.2.6 | ADE1 [YAR015W] | -
adenylosuccinate lyase (AICAR) | 5'-phosphoribosyl-4-(N-succinocarboxamide)-5-aminoimidazole => AICAR + fumarate | cytoplasm | 4.3.2.2 | ADE13 [YLR359W] | -
phosphoribosylaminoimidazolecarboxamide formyltransferase | 10-formyl-THF + AICAR <=> phosphoribosyl-formamido-carboxamide + THF | cytoplasm | 2.1.2.3, 3.5.4.10 | ADE16 [YLR028C] or ADE17 [YMR120C] | -
inosine monophosphate cyclohydrolase | phosphoribosyl-formamido-carboxamide <=> H2O + IMP | cytoplasm | 2.1.2.3, 3.5.4.10 | ADE16 [YLR028C] or ADE17 [YMR120C] | -
IMP dehydrogenase | H2O + IMP + NAD => H+ + NADH + xanthosine-5-phosphate | cytoplasm | 1.1.1.205 | IMD2 [YHR216W] or IMD3 [YLR432W] or IMD4 [YML056C] | -
adenylosuccinate lyase | adenylo-succinate <=> AMP + fumarate | cytoplasm | 4.3.2.2 | ADE13 [YLR359W] | -
argininosuccinate lyase | (N(omega)-L-arginino)succinic acid <=> fumarate + L-arginine | cytoplasm | 4.3.2.1 | ARG4 [YHR018C] | -
fumarase, cytoplasmic | fumarate + H2O <=> (S)-malate | cytoplasm | 4.2.1.2 | FUM1 [YPL262W] | -
malate dehydrogenase, cytoplasmic | (S)-malate + NAD <=> H+ + NADH + oxaloacetate | cytoplasm | 1.1.1.37 | MDH2 [YOL126C] | -
phosphoenolpyruvate carboxykinase | ATP + oxaloacetate => ADP + CO2 + phosphoenolpyruvate | cytoplasm | 4.1.1.49 | PCK1 [YKR097W] | -
3-phosphoshikimate 1-carboxyvinyltransferase | 3-phosphoshikimic acid + phosphoenolpyruvate => 5-O-(1-carboxyvinyl)-3-phosphoshikimic acid + phosphate | cytoplasm | 1.1.1.25, 2.5.1.19, 2.7.1.71, 4.2.1.10, 4.2.3.4 | ARO1 [YDR127W] | -
chorismate synthase | 5-O-(1-carboxyvinyl)-3-phosphoshikimic acid => chorismate + phosphate | cytoplasm | 4.2.3.5 | ARO2 [YGL148W] | -
anthranilate synthase | chorismate + L-glutamine => anthranilate + H+ + L-glutamate + pyruvate | cytoplasm | 4.1.3.27 | TRP2 [YER090W] and TRP3 [YKL211C] | -
saccharopine dehydrogenase (NADP, L-glutamate forming) | H+ + L-allysine + L-glutamate + NADPH => H2O + L-saccharopine + NADP(+) | cytoplasm | 1.5.1.10 | LYS9 [YNR050C] | -
saccharopine dehydrogenase (NAD, L-lysine forming) | H2O + L-saccharopine + NAD => 2-oxoglutarate + H+ + L-lysine + NADH | cytoplasm | 1.5.1.7 | LYS1 [YIR034C] | -
ornithine transaminase | 2-oxoglutarate + ornithine => L-glutamate + L-glutamic 5-semialdehyde | cytoplasm | 2.6.1.13 | CAR2 [YLR438W] | -
valine transaminase | 2-oxoglutarate + L-valine <=> 3-methyl-2-oxobutanoate + L-glutamate | cytoplasm | 2.6.1.42 | BAT2 [YJR148W] | -
3-methyl-2-oxobutanoate decarboxylase | 3-methyl-2-oxobutanoate + H+ => CO2 + isobutyraldehyde | cytoplasm | 4.1.1.-, 4.1.1.1, 4.1.1.43, 4.1.1.74 | PDC6 [YGR087C] or PDC1 [YLR044C] or PDC5 [YLR134W] | -
aldehyde dehydrogenase (isobutyl alcohol, NAD) | H+ + isobutyraldehyde + NADH => isobutanol + NAD | cytoplasm | 1.1.1.-, 1.1.1.1, 1.1.1.284 | ADH5 [YBR145W] or SFA1 [YDL168W] or ADH1 [YOL086C] | -
aldehyde dehydrogenase (isobutyl alcohol, NADP) | H+ + isobutyraldehyde + NADPH => isobutanol + NADP(+) | cytoplasm | 1.1.1.2 | ADH7 [YCR105W] or ADH6 [YMR318C] | -
tryptophan transaminase | 2-oxoglutarate + L-tryptophan => indole-3-pyruvate + L-glutamate | cytoplasm | 2.6.1.39, 2.6.1.57 | ARO8 [YGL202W] | -
pyruvate decarboxylase | H+ + pyruvate => acetaldehyde + CO2 | cytoplasm | 4.1.1.-, 4.1.1.1, 4.1.1.43, 4.1.1.74 | PDC6 [YGR087C] or PDC1 [YLR044C] or PDC5 [YLR134W] | -
acetaldehyde condensation | 2 acetaldehyde => (R)-acetoin | cytoplasm | 4.1.1.-, 4.1.1.1, 4.1.1.43, 4.1.1.74 | PDC6 [YGR087C] or PDC1 [YLR044C] or PDC5 [YLR134W] | -
pyruvate decarboxylase (acetoin-forming) | acetaldehyde + H+ + pyruvate => (R)-acetoin + CO2 | cytoplasm | 4.1.1.-, 4.1.1.1, 4.1.1.43, 4.1.1.74 | PDC6 [YGR087C] or PDC1 [YLR044C] or PDC5 [YLR134W] | -
alcohol dehydrogenase, (acetaldehyde to ethanol) | acetaldehyde + H+ + NADH => ethanol + NAD | cytoplasm | 1.1.1.1 | ADH5 [YBR145W] or ADH1 [YOL086C] | -
alcohol dehydrogenase (ethanol to acetaldehyde) | ethanol + NAD => acetaldehyde + H+ + NADH | cytoplasm | 1.1.1.1 | ADH2 [YMR303C] | -
acetaldehyde dehydrogenase | acetaldehyde + H2O + NAD => acetate + H+ + NADH | cytoplasm | 1.2.1.3 | HFD1 [YMR110C] or ALD2 [YMR170C] or ALD5 [YER073W] or ALD4 [YOR374W] | -
tyrosine transaminase | 3-(4-hydroxyphenyl)pyruvate + L-alanine <=> L-tyrosine + pyruvate | cytoplasm | 2.6.1.57, 2.6.1.7 | ARO9 [YHR137W] | -
chorismate mutase | chorismate => prephenate | cytoplasm | 5.4.99.5 | ARO7 [YPR060C] | -
prephenate dehydratase | H+ + prephenate => CO2 + H2O + keto-phenylpyruvate | cytoplasm | 4.2.1.51 | PHA2 [YNL316C] | -
enolase | 2-phospho-D-glyceric acid <=> H2O + phosphoenolpyruvate | cytoplasm | 4.2.1.11 | ERR2 [YPL281C] or ENO1 [YGR254W] or ENO2 [YHR174W] or ERR3 [YMR323W] or ERR1 [YOR393W] | -
pyruvate kinase | ADP + H+ + phosphoenolpyruvate => ATP + pyruvate | cytoplasm | 2.7.1.40 | CDC19 [YAL038W] or PYK2 [YOR347C] | -
arginase | H2O + L-arginine => ornithine + urea | cytoplasm | 3.5.3.1 | CAR1 [YPL111W] | -
ornithine carbamoyltransferase | carbamoyl phosphate + ornithine => H+ + L-citrulline + phosphate | cytoplasm | 2.1.3.3 | ARG3 [YJL088W] | -
argininosuccinate synthase | ATP + L-aspartate + L-citrulline <=> (N(omega)-L-arginino)succinic acid + AMP + diphosphate + H+ | cytoplasm | 6.3.4.5 | ARG1 [YOL058W] | -
ornithine decarboxylase | H+ + ornithine => CO2 + putrescine | cytoplasm | 4.1.1.17 | SPE1 [YKL184W] | -
histidinol-phosphatase | H2O + L-histidinol phosphate => L-histidinol + phosphate | cytoplasm | 3.1.3.15 | HIS2 [YFR025C] | -
histidinol dehydrogenase | H2O + L-histidinol + 2 NAD => 3 H+ + L-histidine + 2 NADH | cytoplasm | 1.1.1.23, 3.5.4.19, 3.6.1.31 | HIS4 [YCL030C] | -
L-aminoadipate-semialdehyde dehydrogenase (NADPH) | ATP + H+ + L-2-aminoadipate + NADPH => AMP + diphosphate + L-allysine + NADP(+) | cytoplasm | 1.2.1.31, 1.2.1.95, 2.7.8.7 | LYS2 [YBR115C] and LYS5 [YGL154C] | -
shikimate kinase | ATP + shikimate => 3-phosphoshikimic acid + ADP + H+ | cytoplasm | 1.1.1.25, 2.5.1.19, 2.7.1.71, 4.2.1.10, 4.2.3.4 | ARO1 [YDR127W] | -
transaldolase | glyceraldehyde 3-phosphate + sedoheptulose 7-phosphate <=> D-erythrose 4-phosphate + D-fructose 6-phosphate | cytoplasm | 2.2.1.2 | NQM1 [YGR043C] or TAL1 [YLR354C] | -
transketolase 2 | D-erythrose 4-phosphate + D-xylulose 5-phosphate <=> D-fructose 6-phosphate + glyceraldehyde 3-phosphate | cytoplasm | 2.2.1.1 | TKL2 [YBR117C] or TKL1 [YPR074C] | -
glucose-6-phosphate isomerase | D-glucose 6-phosphate <=> D-fructose 6-phosphate | cytoplasm | 5.3.1.9 | PGI1 [YBR196C] | -
mannose-6-phosphate isomerase | D-mannose 6-phosphate <=> D-fructose 6-phosphate | cytoplasm | 5.3.1.8 | PMI40 [YER003C] | -
phosphofructokinase | ATP + D-fructose 6-phosphate => ADP + D-fructose 1,6-bisphosphate + H+ | cytoplasm | 2.7.1.11 | PFK2 [YMR205C] or (PFK1 [YGR240C] and PFK2 [YMR205C]) | -
fructose-bisphosphatase | D-fructose 1,6-bisphosphate + H2O => D-fructose 6-phosphate + phosphate | cytoplasm | 3.1.3.11 | FBP1 [YLR377C] | -
glyceraldehyde-3-phosphate dehydrogenase | glyceraldehyde 3-phosphate + NAD + phosphate <=> 1,3-bisphospho-D-glycerate + H+ + NADH | cytoplasm | 1.2.1.12 | TDH3 [YGR192C] or TDH1 [YJL052W] or TDH2 [YJR009C] | -
diphosphoglyceromutase | 1,3-bisphospho-D-glycerate <=> 2,3-bisphospho-D-glyceric acid + H+ | cytoplasm | 5.4.2.11 | GPM1 [YKL152C] | -
phosphoglycerate kinase | 1,3-bisphospho-D-glycerate + ADP <=> 3-phosphonato-D-glycerate(3-) + ATP | cytoplasm | 2.7.2.3 | PGK1 [YCR012W] | -
phosphoglycerate mutase | 3-phosphonato-D-glycerate(3-) <=> 2-phospho-D-glyceric acid | cytoplasm | 5.4.2.11 | YOR283W or GPM1 [YKL152C] | -
transketolase 1 | D-xylulose 5-phosphate + ribose-5-phosphate <=> glyceraldehyde 3-phosphate + sedoheptulose 7-phosphate | cytoplasm | 2.2.1.1 | TKL2 [YBR117C] or TKL1 [YPR074C] | -
triose-phosphate isomerase | dihydroxyacetone phosphate <=> glyceraldehyde 3-phosphate | cytoplasm | 5.3.1.1 | TPI1 [YDR050C] | -
phosphofructokinase (s7p) | ATP + sedoheptulose 7-phosphate => ADP + H+ + sedoheptulose 1,7-bisphosphate | cytoplasm | 2.7.1.11 | PFK2 [YMR205C] or (PFK1 [YGR240C] and PFK2 [YMR205C]) | -
sedoheptulose bisphosphatase | sedoheptulose 1,7-bisphosphate => phosphate + sedoheptulose 7-phosphate | cytoplasm | 3.1.3.37 | SHB17 [YKR043C] | -
ATP phosphoribosyltransferase | ATP + PRPP => 5-phosphoribosyl-ATP + diphosphate | cytoplasm | 2.4.2.17 | HIS1 [YER055C] | -
phosphoribosyl-ATP pyrophosphatase | 5-phosphoribosyl-ATP + H2O => 1-(5-phosphoribosyl)-5'-AMP + diphosphate + H+ | cytoplasm | 1.1.1.23, 3.5.4.19, 3.6.1.31 | HIS4 [YCL030C] | -
phosphoribosyl-AMP cyclohydrolase | 1-(5-phosphoribosyl)-5'-AMP + H2O => 1-(5-phospho-D-ribosyl)-5-[(5-phospho-D-ribosylamino)methylideneamino]imidazole-4-carboxamide | cytoplasm | 1.1.1.23, 3.5.4.19, 3.6.1.31 | HIS4 [YCL030C] | -
1-(5-phosphoribosyl)-5-[(5-phosphoribosylamino)methylideneamino)imidazole-4-carboxamide isomerase | 1-(5-phospho-D-ribosyl)-5-[(5-phospho-D-ribosylamino)methylideneamino]imidazole-4-carboxamide => 5-[(5-phospho-1-deoxy-D-ribulos-1-ylamino)methylideneamino]-1-(5-phospho-D-ribosyl)imidazole-4-carboxamide | cytoplasm | 5.3.1.16 | HIS6 [YIL020C] | -
Imidazole-glycerol-3-phosphate synthase | 5-[(5-phospho-1-deoxy-D-ribulos-1-ylamino)methylideneamino]-1-(5-phospho-D-ribosyl)imidazole-4-carboxamide + L-glutamine => AICAR + D-erythro-1-(imidazol-4-yl)glycerol 3-phosphate + H+ + L-glutamate | cytoplasm | 2.4.2.-, 4.1.3.- | HIS7 [YBR248C] | -
imidazoleglycerol-phosphate dehydratase | D-erythro-1-(imidazol-4-yl)glycerol 3-phosphate => 3-(imidazol-4-yl)-2-oxopropyl dihydrogen phosphate + H2O | cytoplasm | 4.2.1.19 | HIS3 [YOR202W] | -
guanine phosphoribosyltransferase | guanine + PRPP => diphosphate + GMP | cytoplasm | 2.4.2.8 | HPT1 [YDR399W] | -
hypoxanthine phosphoribosyltransferase (Hypoxanthine) | hypoxanthine + PRPP => diphosphate + IMP | cytoplasm | 2.4.2.8 | HPT1 [YDR399W] | -
phosphoribosylpyrophosphate amidotransferase | H2O + L-glutamine + PRPP => 5-phosphoribosylamine + diphosphate + L-glutamate | cytoplasm | 2.4.2.14 | ADE4 [YMR300C] | -
ribulose 5-phosphate 3-epimerase | D-ribulose 5-phosphate <=> D-xylulose 5-phosphate | cytoplasm | 5.1.3.1 | RPE1 [YJL121C] | -
isopentenyl-diphosphate D-isomerase | isopentenyl diphosphate <=> prenyl diphosphate(3-) | cytoplasm | 5.3.3.2 | IDI1 [YPL117C] | -
mevalonate kinase (ctp) | (R)-mevalonate + CTP => (R)-5-phosphomevalonic acid + CDP + H+ | cytoplasm | 2.7.1.36 | ERG12 [YMR208W] | -
nucleoside diphosphate kinase | ATP + CDP => ADP + CTP | cytoplasm | 2.7.4.6 | YNK1 [YKL067W] | -
mevalonate kinase (gtp) | (R)-mevalonate + GTP => (R)-5-phosphomevalonic acid + GDP + H+ | cytoplasm | 2.7.1.36 | ERG12 [YMR208W] | -
mevalonate kinase (UTP) | (R)-mevalonate + UTP => (R)-5-phosphomevalonic acid + H+ + UDP | cytoplasm | 2.7.1.36 | ERG12 [YMR208W] | -
acetyl-CoA carboxylase, reaction | acetyl-CoA + ATP + bicarbonate => ADP + H+ + malonyl-CoA + phosphate | cytoplasm | 6.3.4.14 | BPL1 [YDL141W] and ACC1 [YNR016C] | -
malate synthase | acetyl-CoA + glyoxylate + H2O => (S)-malate + CoA + H+ | cytoplasm | 2.3.3.9 | DAL7 [YIR031C] or MLS1 [YNL117W] | -
2-deoxy-D-arabino-heptulosonate 7-phosphate synthetase | D-erythrose 4-phosphate + H2O + phosphoenolpyruvate => 7-phospho-2-dehydro-3-deoxy-D-arabino-heptonic acid + phosphate | mitochondrion | 2.5.1.54 | ARO3 [YDR035W] or ARO4 [YBR249C] | -
2-hexaprenyl-6-methoxyphenol monooxygenase | 2-hexaprenyl-6-methoxyphenol + oxygen => 2-hexaprenyl-6-methoxy-1,4-benzoquinone + H2O | mitochondrion | 1.14.13.-, 2.1.1.114, 2.1.1.201, 2.1.1.64, 2.7.-.- | COQ4 [YDR204W] and COQ8 [YGL119W] and COQ6 [YGR255C] and COQ9 [YLR201C] and COQ5 [YML110C] and COQ3 [YOL096C] and CAT5 [YOR125C] | -
2-hexaprenyl-6-methoxy-1,4-benzoquinone methyltransferase | 2-hexaprenyl-6-methoxy-1,4-benzoquinone + S-adenosyl-L-methionine => 2-hexaprenyl-6-methoxy-3-methyl-1,4-benzoquinone + H+ + S-adenosyl-L-homocysteine | mitochondrion | 1.14.13.-, 2.1.1.114, 2.1.1.201, 2.1.1.64, 2.7.-.- | COQ4 [YDR204W] and COQ8 [YGL119W] and COQ6 [YGR255C] and COQ9 [YLR201C] and COQ5 [YML110C] and COQ3 [YOL096C] and CAT5 [YOR125C] | -
quinone oxidoreductase | 2-hexaprenyl-6-methoxy-3-methyl-1,4-benzoquinone + H+ + NADH + oxygen => 2-hexaprenyl-5-hydroxy-6-methoxy-3-methyl-1,4-benzoquinone + H2O + NAD | mitochondrion | 1.14.13.-, 2.1.1.114, 2.1.1.201, 2.1.1.64, 2.7.-.- | COQ4 [YDR204W] and COQ8 [YGL119W] and COQ6 [YGR255C] and COQ9 [YLR201C] and COQ5 [YML110C] and COQ3 [YOL096C] and CAT5 [YOR125C] | -
hexaprenyldihydroxybenzoate methyltransferase | 2-hexaprenyl-5-hydroxy-6-methoxy-3-methyl-1,4-benzoquinone + H+ + S-adenosyl-L-methionine => S-adenosyl-L-homocysteine + ubiquinol-6 | mitochondrion | 1.14.13.-, 2.1.1.114, 2.1.1.201, 2.1.1.64, 2.7.-.- | COQ4 [YDR204W] and COQ8 [YGL119W] and COQ6 [YGR255C] and COQ9 [YLR201C] and COQ5 [YML110C] and COQ3 [YOL096C] and CAT5 [YOR125C] | -
2-oxo-4-methyl-3-carboxypentanoate decarboxylation | (2S)-2-isopropyl-3-oxosuccinate + H+ => 4-methyl-2-oxopentanoate + CO2 | mitochondrion | 2.6.1.42 | BAT1 [YHR208W] | -
leucine transaminase | 2-oxoglutarate + L-leucine <=> 4-methyl-2-oxopentanoate + L-glutamate | mitochondrion | 2.6.1.42 | BAT1 [YHR208W] | -
acteylornithine transaminase | 2-acetamido-5-oxopentanoate + L-glutamate => 2-oxoglutarate + N(2)-acetyl-L-ornithine | mitochondrion | 2.6.1.11 | ARG8 [YOL140W] | -
isoleucine transaminase | 2-oxoglutarate + L-isoleucine <=> (S)-3-methyl-2-oxopentanoate + L-glutamate | mitochondrion | 2.6.1.42 | BAT1 [YHR208W] | -
aspartate transaminase | L-glutamate + oxaloacetate => 2-oxoglutarate + L-aspartate | mitochondrion | 2.6.1.1 | AAT1 [YKL106W] | -
L-erythro-4-hydroxyglutamate:2-oxoglutarate aminotransferase | 2-oxoglutarate + erythro-4-hydroxy-L-glutamic acid => 4-hydroxy-2-oxoglutarate + L-glutamate | mitochondrion | 2.6.1.1 | AAT1 [YKL106W] | -
glutamyl-tRNA synthetase | ATP + L-glutamate + tRNA(Glu) => AMP + diphosphate + Glu-tRNA(Glu) | mitochondrion | 6.1.1.17 | MSE1 [YOL033W] | -
N-acteylglutamate synthase | acetyl-CoA + L-glutamate <=> CoA + H+ + N-acetyl-L-glutamate | mitochondrion | 2.3.1.1, 2.3.1.35 | ARG2 [YJL071W] or ARG7 [YMR062C] | -
acetylglutamate kinase | ATP + N-acetyl-L-glutamate => ADP + N-acetyl-L-gamma-glutamyl phosphate | mitochondrion | 1.2.1.38, 2.7.2.8 | ARG56 [YER069W] | -
N-acetyl-g-glutamyl-phosphate reductase | H+ + N-acetyl-L-gamma-glutamyl phosphate + NADPH => 2-acetamido-5-oxopentanoate + NADP(+) + phosphate | mitochondrion | 1.2.1.38, 2.7.2.8 | ARG56 [YER069W] | -
aldehyde dehydrogenase (acetylaldehyde, NADP) | acetaldehyde + H2O + NADP(+) => acetate + 2 H+ + NADPH | mitochondrion | 1.2.1.5 | ALD5 [YER073W] or ALD4 [YOR374W] | -
acetyl-CoA synthetase | acetate + ATP + CoA => acetyl-CoA + AMP + diphosphate | mitochondrion | 6.2.1.1 | ACS1 [YAL054C] | -
2-isopropylmalate synthase | 3-methyl-2-oxobutanoate + acetyl-CoA + H2O => 2-isopropylmalate + CoA + H+ | mitochondrion | 2.3.3.13 | LEU4 [YNL104C] | -
acetyl-CoA C-acetyltransferase | 2 acetyl-CoA <=> acetoacetyl-CoA + CoA | mitochondrion | 2.3.1.9 | ERG10 [YPL028W] | -
hydroxymethylglutaryl CoA synthase | acetoacetyl-CoA + acetyl-CoA + H2O => 3-hydroxy-3-methylglutaryl-CoA + CoA + H+ | mitochondrion | 2.3.3.10 | ERG13 [YML126C] | -
acetyl-Coa carboxylase | acetyl-CoA + ATP + bicarbonate => ADP + H+ + malonyl-CoA + phosphate | mitochondrion | 6.3.4.14, 6.4.1.2 | HFA1 [YMR207C] | -
citrate synthase | acetyl-CoA + H2O + oxaloacetate => citrate + CoA + H+ | mitochondrion | 2.3.3.1 | CIT1 [YNR001C] or CIT3 [YPR001W] | -
citrate to cis-aconitate(3-) | citrate <=> cis-aconitate + H2O | mitochondrion | 4.2.1.3 | ACO1 [YLR304C] | -
cis-aconitate(3-) to isocitrate | cis-aconitate + H2O <=> isocitrate | mitochondrion | 4.2.1.3 | ACO1 [YLR304C] | -
isocitrate dehydrogenase (NAD+) | isocitrate + NAD => 2-oxoglutarate + CO2 + NADH | mitochondrion | 1.1.1.41 | IDH1 [YNL037C] and IDH2 [YOR136W] | -
oxoglutarate dehydrogenase (lipoamide) | 2-oxoglutarate + H+ + lipoamide => CO2 + S(8)-succinyldihydrolipoamide | mitochondrion | 1.2.4.2, 1.8.1.4, 2.3.1.61 | KGD2 [YDR148C] and LPD1 [YFL018C] and KGD1 [YIL125W] | -
oxoglutarate dehydrogenase (dihydrolipoamide S-succinyltransferase) | CoA + S(8)-succinyldihydrolipoamide => dihydrolipoamide + succinyl-CoA | mitochondrion | 1.2.4.2, 1.8.1.4, 2.3.1.61 | KGD2 [YDR148C] and LPD1 [YFL018C] and KGD1 [YIL125W] | -
glycine-cleavage complex (lipoamide) | dihydrolipoamide + NAD => H+ + lipoamide + NADH | mitochondrion | 1.2.4.2, 1.4.4.2, 1.8.1.4, 2.1.2.10, 2.3.1.61 | (GCV3 [YAL044C] and GCV1 [YDR019C] and LPD1 [YFL018C] and GCV2 [YMR189W]) or (KGD2 [YDR148C] and LPD1 [YFL018C] and KGD1 [YIL125W]) | -
glycine-cleavage complex (lipoamide) | H+ + L-glycine + lipoamide => CO2 + S(8)-aminomethyldihydrolipoamide | mitochondrion | 1.4.4.2, 1.8.1.4, 2.1.2.10 | GCV3 [YAL044C] and GCV1 [YDR019C] and LPD1 [YFL018C] and GCV2 [YMR189W] | -
glycine-cleavage system (lipoamide) | S(8)-aminomethyldihydrolipoamide + THF => 5,10-methylenetetrahydrofolate + ammonium + dihydrolipoamide | mitochondrion | 1.4.4.2, 1.8.1.4, 2.1.2.10 | GCV3 [YAL044C] and GCV1 [YDR019C] and LPD1 [YFL018C] and GCV2 [YMR189W] | -
3-methyl-2-oxobutanoate hydroxymethyltransferase | 3-methyl-2-oxobutanoate + 5,10-methylenetetrahydrofolate + H2O => 2-dehydropantoate + THF | mitochondrion | 2.1.2.11 | ECM31 [YBR176W] | -
glycine cleavage system | L-glycine + NAD + THF => 5,10-methylenetetrahydrofolate + ammonium + CO2 + NADH | mitochondrion | 1.4.4.2, 1.8.1.4, 2.1.2.10 | GCV3 [YAL044C] and GCV1 [YDR019C] and LPD1 [YFL018C] and GCV2 [YMR189W] | -
glycine hydroxymethyltransferase | L-serine + THF <=> 5,10-methylenetetrahydrofolate + H2O + L-glycine | mitochondrion | 2.1.2.1 | SHM1 [YBR263W] | -
5-aminolevulinate synthase | H+ + L-glycine + succinyl-CoA => 5-aminolevulinate + CO2 + CoA | mitochondrion | 2.3.1.37 | HEM1 [YDR232W] | -
glycine-cleavage complex (lipoylprotein) | H+ + L-glycine + lipoylprotein => CO2 + S(8)-aminomethyldihydrolipoylprotein | mitochondrion | 1.4.4.2, 1.8.1.4, 2.1.2.10 | GCV3 [YAL044C] and GCV1 [YDR019C] and LPD1 [YFL018C] and GCV2 [YMR189W] | -
glycine-cleavage complex (lipoylprotein) | S(8)-aminomethyldihydrolipoylprotein + THF => 5,10-methylenetetrahydrofolate + ammonium + dihydrolipoylprotein | mitochondrion | 1.4.4.2, 1.8.1.4, 2.1.2.10 | GCV3 [YAL044C] and GCV1 [YDR019C] and LPD1 [YFL018C] and GCV2 [YMR189W] | -
glycine-cleavage complex (lipoylprotein) | dihydrolipoylprotein + NAD => H+ + lipoylprotein + NADH | mitochondrion | 1.4.4.2, 1.8.1.4, 2.1.2.10 | GCV3 [YAL044C] and GCV1 [YDR019C] and LPD1 [YFL018C] and GCV2 [YMR189W] | -
succinate-CoA ligase (ADP-forming) | ADP + phosphate + succinyl-CoA => ATP + CoA + succinate | mitochondrion | 6.2.1.5 | LSC2 [YGR244C] and LSC1 [YOR142W] | -
succinate dehydrogenase (ubiquinone-6) | succinate + ubiquinone-6 <=> fumarate + ubiquinol-6 | mitochondrion | 1.3.5.1 | (SDH4 [YDR178W] and SDH9 [YJL045W] and SDH3 [YKL141W] and SDH2 [YLL041C]) or (SDH4 [YDR178W] and SDH3 [YKL141W] and SDH1 [YKL148C] and SDH2 [YLL041C]) or (SHH4 [YLR164W] and SDH9 [YJL045W] and SDH3 [YKL141W] and SDH2 [YLL041C]) | -
fumarase | fumarate + H2O <=> (S)-malate | mitochondrion | 4.2.1.2 | FUM1 [YPL262W] | -
malate dehydrogenase | (S)-malate + NAD <=> H+ + NADH + oxaloacetate | mitochondrion | 1.1.1.37 | MDH1 [YKL085W] | -
2-methylcitrate synthase | H2O + oxaloacetate + propionyl-CoA => 2-methylcitrate + CoA + H+ | mitochondrion | 2.3.3.1 | CIT3 [YPR001W] | -
valine transaminase, mitochondiral | 2-oxoglutarate + L-valine <=> 3-methyl-2-oxobutanoate + L-glutamate | mitochondrion | 2.6.1.42 | BAT1 [YHR208W] | -
ornithine transacetylase | L-glutamate + N(2)-acetyl-L-ornithine => N-acetyl-L-glutamate + ornithine | mitochondrion | 2.3.1.1, 2.3.1.35 | ARG7 [YMR062C] | -
isocitrate dehydrogenase | isocitrate + NADP(+) => 2-oxoglutarate + CO2 + NADPH | mitochondrion | 1.1.1.42 | IDP1 [YDL066W] | -
aldehyde dehydrogenase (indole-3-acetaldehyde, NADP) | H2O + indol-3-ylacetaldehyde + NADP(+) => 2 H+ + indole-3-acetate + NADPH | mitochondrion | 1.2.1.5 | ALD5 [YER073W] or ALD4 [YOR374W] | -
3-isopropylmalate dehydratase | (2R,3S)-3-isopropylmalate <=> 2-isopropylmaleic acid + H2O | cytoplasm | 4.2.1.33 | LEU1 [YGL009C] | -
3-isopropylmalate dehydrogenase | (2R,3S)-3-isopropylmalate + NAD => (2S)-2-isopropyl-3-oxosuccinate + H+ + NADH | cytoplasm | 1.1.1.85 | LEU2 [YCL018W] | -
2-oxo-4-methyl-3-carboxypentanoate decarboxylation | (2S)-2-isopropyl-3-oxosuccinate + H+ => 4-methyl-2-oxopentanoate + CO2 | cytoplasm | 2.6.1.42 | BAT2 [YJR148W] | -
4-hydroxy-L-threonine synthase | 4-(phosphonooxy)-L-threonine + H2O => 4-hydroxy-L-threonine + phosphate | cytoplasm | 4.2.3.1 | THR4 [YCR053W] | -
acetyl-CoA C-acyltransferase (palmitoyl-CoA) | 3-oxooctadecanoyl-CoA + CoA => acetyl-CoA + palmitoyl-CoA | peroxisome | 2.3.1.16 | POT1 [YIL160C] | -
citrate synthase, peroxisomal | acetyl-CoA + H2O + oxaloacetate => citrate + CoA + H+ | peroxisome | 2.3.3.16 | CIT2 [YCR005C] | -
malate synthase | acetyl-CoA + glyoxylate + H2O => (S)-malate + CoA + H+ | peroxisome | 2.3.3.9 | MLS1 [YNL117W] | -
malate dehydrogenase, peroxisomal | (S)-malate + NAD <=> H+ + NADH + oxaloacetate | peroxisome | 1.1.1.37 | MDH3 [YDL078C] | -
aspartate transaminase | 2-oxoglutarate + L-aspartate <=> L-glutamate + oxaloacetate | peroxisome | 2.6.1.1 | AAT2 [YLR027C] | -
tyrosine transaminase | 3-(4-hydroxyphenyl)pyruvate + L-glutamate => 2-oxoglutarate + L-tyrosine | peroxisome | 2.6.1.1 | AAT2 [YLR027C] | -
L-erythro-4-hydroxyglutamate:2-oxoglutarate aminotransferase | 2-oxoglutarate + erythro-4-hydroxy-L-glutamic acid => 4-hydroxy-2-oxoglutarate + L-glutamate | peroxisome | 2.6.1.1 | AAT2 [YLR027C] | -
acyl-CoA oxidase (hexadecanoyl-CoA) | oxygen + palmitoyl-CoA => hexadec-2-enoyl-CoA + hydrogen peroxide | peroxisome | 1.3.3.6 | POX1 [YGL205W] | -
peroxisomal acyl-CoA thioesterase | H2O + palmitoyl-CoA => CoA + H+ + palmitate | peroxisome | 3.1.2.2 | TES1 [YJR019C] | -
acetyl-CoA C-acyltransferase (tetracosanoyl-CoA) | 3-oxohexacosanoyl-CoA + CoA => acetyl-CoA + tetracosanoyl-CoA | peroxisome | 2.3.1.16 | POT1 [YIL160C] | -
acyl-CoA oxidase (tetracosanoyl-CoA) | oxygen + tetracosanoyl-CoA => hydrogen peroxide + trans-tetracos-2-enoyl-CoA | peroxisome | 1.3.3.6 | POX1 [YGL205W] | -
acetyl-CoA C-acyltransferase (myristoyl-CoA) | 3-oxopalmitoyl-CoA + CoA => acetyl-CoA + myristoyl-CoA | peroxisome | 2.3.1.16 | POT1 [YIL160C] | -
acyl-CoA oxidase (tetradecanoyl-CoA) | myristoyl-CoA + oxygen => hydrogen peroxide + trans-tetradec-2-enoyl-CoA | peroxisome | 1.3.3.6 | POX1 [YGL205W] | -
peroxisomal acyl-CoA thioesterase | H2O + myristoyl-CoA => CoA + H+ + myristate | peroxisome | 3.1.2.2 | TES1 [YJR019C] | -
acetyl-CoA C-acyltransferase (lauroyl-CoA) | 3-oxotetradecanoyl-CoA + CoA => acetyl-CoA + lauroyl-CoA | peroxisome | 2.3.1.16 | POT1 [YIL160C] | -
acyl-CoA oxidase (dodecanoyl-CoA) | lauroyl-CoA + oxygen => hydrogen peroxide + trans-dodec-2-enoyl-CoA | peroxisome | 1.3.3.6 | POX1 [YGL205W] | -
peroxisomal acyl-CoA thioesterase | H2O + lauroyl-CoA => CoA + H+ + laurate | peroxisome | 3.1.2.2 | TES1 [YJR019C] | -
acetyl-CoA C-acyltransferase (octanoyl-CoA) | 3-oxodecanoyl-CoA + CoA => acetyl-CoA + octanoyl-CoA | peroxisome | 2.3.1.16 | POT1 [YIL160C] | -
peroxisomal acyl-CoA thioesterase | H2O + octanoyl-CoA => CoA + H+ + octanoate | peroxisome | 3.1.2.2 | TES1 [YJR019C] | -
acyl-CoA oxidase (octanoyl-CoA) | octanoyl-CoA + oxygen => hydrogen peroxide + trans-oct-2-enoyl-CoA | peroxisome | 1.3.3.6 | POX1 [YGL205W] | -
acetyl-CoA C-acyltransferase (decanoyl-CoA) | 3-oxolauroyl-CoA + CoA => acetyl-CoA + decanoyl-CoA | peroxisome | 2.3.1.16 | POT1 [YIL160C] | -
acyl-CoA oxidase (decanoyl-CoA) | decanoyl-CoA + oxygen => hydrogen peroxide + trans-dec-2-enoyl-CoA | peroxisome | 1.3.3.6 | POX1 [YGL205W] | -
peroxisomal acyl-CoA thioesterase | decanoyl-CoA + H2O => CoA + decanoate + H+ | peroxisome | 3.1.2.2 | TES1 [YJR019C] | -
acetyl-CoA synthetase nuclear | acetate + ATP + CoA => acetyl-CoA + AMP + diphosphate | nucleus | 6.2.1.1 | ACS2 [YLR153C] | -
acyl-CoA oxidase (hexacosanoyl-CoA) | hexacosanoyl-CoA + oxygen => hydrogen peroxide + trans-hexacos-2-enoyl-CoA | peroxisome | 1.3.3.6 | POX1 [YGL205W] | -
adenosine monophosphate deaminase | AMP + H+ + H2O => ammonium + IMP | cytoplasm | 3.5.4.6 | AMD1 [YML035C] | -
adenylate kinase | AMP + ATP => 2 ADP | cytoplasm | 2.7.4.3 | FAP7 [YDL166C] or ADK1 [YDR226W] | -
adenylate kinase | AMP + ATP => 2 ADP | mitochondrion | 2.7.4.10 | ADK2 [YER170W] | -
adenylate kinase (GTP) | AMP + GTP <=> ADP + GDP | mitochondrion | 2.7.4.10 | ADK2 [YER170W] | -
mitochondrial alcohol dehydrogenase | acetaldehyde + H+ + NADH => ethanol + NAD | mitochondrion | 1.1.1.1 | ADH4 [YGL256W] or ADH3 [YMR083W] | -
aldehyde dehydrogenase (2-methylbutanol, NAD) | 2-methylbutanal + H+ + NADH => 2-methylbutanol + NAD | mitochondrion | 1.1.1.1 | ADH4 [YGL256W] or ADH3 [YMR083W] | -
aldehyde dehydrogenase (2-phenylethanol, NAD) | H+ + NADH + phenylacetaldehyde => 2-phenylethanol + NAD | cytoplasm | 1.1.1.-, 1.1.1.1, 1.1.1.284 | ADH5 [YBR145W] or SFA1 [YDL168W] or ADH1 [YOL086C] | -
aldehyde dehydrogenase (2-phenylethanol, NAD) | H+ + NADH + phenylacetaldehyde => 2-phenylethanol + NAD | mitochondrion | 1.1.1.1 | ADH4 [YGL256W] or ADH3 [YMR083W] | -
aldehyde dehydrogenase (2-phenylethanol, NADP) | H+ + NADPH + phenylacetaldehyde => 2-phenylethanol + NADP(+) | cytoplasm | 1.1.1.2 | ADH7 [YCR105W] or ADH6 [YMR318C] | -
aldehyde dehydrogenase (3-aminopropanal, NAD) | 3-aminopropanal + H2O + NAD => beta-alanine + 2 H+ + NADH | cytoplasm | 1.2.1.3 | HFD1 [YMR110C] or ALD3 [YMR169C] or ALD2 [YMR170C] | -
aldehyde dehydrogenase (acetylaldehyde, NAD) | acetaldehyde + H2O + NAD => acetate + 2 H+ + NADH | mitochondrion | 1.2.1.5 | ALD4 [YOR374W] | -
aldehyde dehydrogenase (indole-3-acetaldehyde, NAD) | H2O + indol-3-ylacetaldehyde + NAD => 2 H+ + indole-3-acetate + NADH | mitochondrion | 1.2.1.5 | ALD4 [YOR374W] | -

Subsystem: Biosynthesis of secondary metabolites